Heme synthesis in Faecalibacterium prausnitzii M21/2
Subsystem of AGORA 1.03 Faecalibacterium prausnitzii M21/2, a genome-scale metabolic model of Faecalibacterium prausnitzii M21/2. It holds 7 reactions and 1 gene.

reaction | equation | compartment | EC | gene rule | PMID
Ferrochelatase, Cytosol | Fe2+ + Protoporphyrin → 2 H+ + Protoheme | cytosol | - | - | -
glutamate-1-semialdehyde aminotransferase | L-Glutamate 1-semialdehyde ⇌ 5-Amino-4-oxopentanoate | cytosol | 5.4.3.8 | - | -
Porphobilinogen Synthase | 2 5-Amino-4-oxopentanoate → 2 H2O + H+ + Porphobilinogen | cytosol | 4.2.1.24 | - | -
Hydroxymethylbilane Synthase | H2O + 4 Porphobilinogen → Hydroxymethylbilane + 4 Ammonium | cytosol | 2.5.1.61, 4.3.1.8 | - | -
Uroporphyrinogen-Iii Synthase | Hydroxymethylbilane → H2O + Uroporphyrinogen III | cytosol | 4.2.1.75 | - | -
Uroporphyrinogen Decarboxylase (Uroporphyrinogen Iii) | 4 H+ + Uroporphyrinogen III → 4 CO2 + Coproporphyrinogen III | cytosol | 4.1.1.37 | - | -
Coproporphyrinogen Oxidase (O2 Required) | Coproporphyrinogen III + 2 H+ + O2 → 2 CO2 + 2 H2O + Protoporphyrinogen IX | cytosol | 1.3.3.3 | g.1374.peg.1879 | -